Pathway: Chlorocyclohexane and chlorobenzene degradation - Rhodococcus sp. D-6
KEGG pathway rhox00361
Organism: Rhodococcus sp. D-6 (Prokaryotes > Bacteria > Actinomycetota > Rhodococcus)
Derived from the reference map by orthology, which does not show that the pathway is active here.
Class: Metabolism > Xenobiotics biodegradation and metabolism

Reactions:
2-Chloromaleylacetate => 2-Maleylacetate. 2-Chloromaleylacetate + NADH <=> 2-Maleylacetate + NAD+ + Cl- (R05355, EC 1.3.1.32). Catalysed by maleylacetate reductase: RBB84_01150.
2,5-Dichloro-carboxymethylenebut-2-en-4-olide => 2,5-Dichloro-4-oxohex-2-enedioate. 2,5-Dichloro-carboxymethylenebut-2-en-4-olide + H2O <=> 2,5-Dichloro-4-oxohex-2-enedioate (R06835, EC 3.1.1.45). Catalysed by carboxymethylenebutenolidase: RBB84_16620.
2,5-Dichloro-4-oxohex-2-enedioate => 2-Chloro-3-oxoadipate. 2,5-Dichloro-4-oxohex-2-enedioate + 2 NADH + 2 H+ <=> 2-Chloro-3-oxoadipate + Hydrochloric acid + 2 NAD+ (R06848, EC 1.3.1.32). Catalysed by maleylacetate reductase: RBB84_01150.
Chloroacetic acid => Glycolate. Chloroacetic acid + H2O <=> Glycolate + Hydrochloric acid (R05287, EC 3.8.1.2, 3.8.1.3). Catalysed by 2-haloacid dehalogenase: RBB84_15295; haloacetate dehalogenase: RBB84_07695, RBB84_19970.
cis-2-Chloro-4-carboxymethylenebut-2-en-1,4-olide => 2-Chloromaleylacetate. cis-2-Chloro-4-carboxymethylenebut-2-en-1,4-olide + H2O <=> 2-Chloromaleylacetate (R05511, EC 3.1.1.45). Catalysed by carboxymethylenebutenolidase: RBB84_16620.
trans-4-Carboxymethylenebut-2-en-4-olide => 2-Maleylacetate. trans-4-Carboxymethylenebut-2-en-4-olide + H2O <=> 2-Maleylacetate (R06838, EC 3.1.1.45). Catalysed by carboxymethylenebutenolidase: RBB84_16620.
2,4-Dichlorophenol => 3,5-Dichlorocatechol. 2,4-Dichlorophenol + Oxygen + NADPH + H+ <=> 3,5-Dichlorocatechol + NADP+ + H2O (R03997, EC 1.14.13.20). Catalysed by 2,4-dichlorophenol 6-monooxygenase: RBB84_12190.
4-Chlorophenol => 4-Chlorocatechol. 4-Chlorophenol + Oxygen + NADPH + H+ <=> 4-Chlorocatechol + NADP+ + H2O (R05441, EC 1.14.13.20). Catalysed by 2,4-dichlorophenol 6-monooxygenase: RBB84_12190.
4-Chlorocatechol => 3-Chloro-cis,cis-muconate. 4-Chlorocatechol + Oxygen <=> 3-Chloro-cis,cis-muconate (R04258, EC 1.13.11.1). Catalysed by catechol 1,2-dioxygenase: catA (RBB84_18210).
cis-4-Carboxymethylenebut-2-en-4-olide => 2-Maleylacetate. cis-4-Carboxymethylenebut-2-en-4-olide + H2O <=> 2-Maleylacetate (R03893, EC 3.1.1.45). Catalysed by carboxymethylenebutenolidase: RBB84_16620.
3-Chloro-cis,cis-muconate => Protoanemonin. 3-Chloro-cis,cis-muconate <=> Protoanemonin + Hydrochloric acid + CO2 (R05390, EC 5.5.1.1). Catalysed by muconate cycloisomerase: RBB84_18205.
Protoanemonin => cis-Acetylacrylate. Protoanemonin + H2O <=> cis-Acetylacrylate (R05510, EC 3.1.1.45). Catalysed by carboxymethylenebutenolidase: RBB84_16620.
Tetrachlorocatechol => Tetrachloro-cis,cis-muconate. Tetrachlorocatechol + Oxygen <=> Tetrachloro-cis,cis-muconate (R09134, EC 1.13.11.1). Catalysed by catechol 1,2-dioxygenase: catA.
2,3,5-Trichlorodienelactone => 2,3,5-Trichloromaleylacetate. 2,3,5-Trichlorodienelactone + H2O <=> 2,3,5-Trichloromaleylacetate (R09136, EC 3.1.1.45). Catalysed by carboxymethylenebutenolidase: RBB84_16620.
2,3,5-Trichloromaleylacetate => 2,4-Dichloro-3-oxoadipate. 2,3,5-Trichloromaleylacetate + 2 NADH + 2 H+ <=> 2,4-Dichloro-3-oxoadipate + 2 NAD+ + Hydrochloric acid (R09137, EC 1.3.1.32). Catalysed by maleylacetate reductase: RBB84_01150.
2,3,5-Trichloromaleylacetate => 2,4-Dichloro-3-oxoadipate. 2,3,5-Trichloromaleylacetate + 2 NADPH + 2 H+ <=> 2,4-Dichloro-3-oxoadipate + 2 NADP+ + Hydrochloric acid (R09138, EC 1.3.1.32). Catalysed by maleylacetate reductase: RBB84_01150.
